One subsystem of filtered-Reactions.tbl (DriesClose/Validation-PaRMMoSaHN), a genome-scale metabolic model of an organism or community that the file does not name: 4 reactions and 1 gene.

1. CDP-choline:1,2-diacyl-sn-glycerol cholinephosphotransferase, EC 2.7.8.2, 2.7.8.16
   CDPcholine + 1,2-Diacyl-sn-glycerol -> H+ + CMP + Lecithin  (cytosol)
   Genes: BCPNCO_14715
   KEGG R01321; MetaNetX MNXR106923

2. CDP-choline:1-alkyl-2-acetylglycerol cholinephosphotransferase, EC 2.7.8.2, 2.7.8.16
   CDPcholine + 1-Alkyl-2-acetyl-sn-glycerol <-> H+ + CMP + 2-Acetyl-1-alkyl-sn-glycero-3-phosphocholine  (cytosol)
   Genes: BCPNCO_14715
   KEGG R04321; MetaNetX MNXR108810

3. CMP-N-trimethyl-2-aminoethylphosphonate:1,2-diacylglycerol cholinephosphotransferase, EC 2.7.8.2, 2.7.8.16
   1,2-Diacyl-sn-glycerol + CMP-2-trimethylaminoethylphosphonate <-> H+ + CMP + Diacylglyceryl-2-trimethylaminoethylphosphonate  (cytosol)
   Genes: BCPNCO_14715
   KEGG R04922; MetaNetX MNXR109221

4. rxn07266, EC 2.7.8.2, 2.7.8.16
   CDPcholine + 1-Alkyl-2-acylglycerol <-> H+ + CMP + 1-Radyl-2-acyl-sn-glycero-3-phosphocholine  (cytosol)
   Genes: BCPNCO_14715
   MetaNetX MNXR95531

Subsystem: phosphatidylcholine biosynthesis II